Metabolic pathways - Acidianus hospitalis (part 4 of 4)
KEGG pathway aho01100
Organism: Acidianus hospitalis (Prokaryotes > Archaea > Thermoproteota > Acidianus)
Projected from a reference pathway through KEGG orthologs, so not all of it need apply to this organism.

Further reactions
* 3-Oxopropanoate <=> beta-Alanine. beta-Alanine + 2-Oxoglutarate <=> 3-Oxopropanoate + L-Glutamate (R00908, EC 2.6.1.55). Catalysed by taurine---2-oxoglutarate transaminase: Ahos_0431.
* L-Glutamate <=> L-Glutamine. L-Glutamine + H2O <=> L-Glutamate + Ammonia (R00256, EC 3.5.1.2, 6.3.5.5). Catalysed by carbamoyl-phosphate synthase large subunit: Ahos_1106; carbamoyl-phosphate synthase small subunit: Ahos_1107; phosphoribosylformylglycinamidine synthase subunit PurQ / glutaminase: Ahos_1116.
* 2-Oxoglutaramate <=> 2-Oxoglutarate. 2-Oxoglutaramate + H2O <=> 2-Oxoglutarate + Ammonia (R00269, EC 3.5.1.3). Catalysed by omega-amidase: Ahos_0049.
* 2-Oxoglutarate <=> L-Glutamate. L-Glutamate + NAD+ + H2O <=> 2-Oxoglutarate + Ammonia + NADH + H+ (R00243, EC 1.4.1.3). Catalysed by glutamate dehydrogenase (NAD(P)+): Ahos_0494.
* (4R)-4-Hydroxy-2-oxoglutarate <=> L-erythro-4-Hydroxyglutamate. L-erythro-4-Hydroxyglutamate + 2-Oxoglutarate <=> (4R)-4-Hydroxy-2-oxoglutarate + L-Glutamate (R05052, EC 2.6.1.1). Catalysed by aspartate aminotransferase: Ahos_1347.
* Glyoxylate <=> Glycolate. Glycolate + Acceptor <=> Glyoxylate + Reduced acceptor (R00476, EC 1.1.99.14). Catalysed by glycolate dehydrogenase FAD-linked subunit: Ahos_1955.
* Acetate <=> Acetyl-CoA. ATP + Acetate + CoA <=> ADP + Acetyl-CoA + Orthophosphate (R00229, EC 6.2.1.13). Catalysed by acetate---CoA ligase (ADP-forming): Ahos_2063.
* Acetate <=> Acetyl adenylate. ATP + Acetate <=> Diphosphate + Acetyl adenylate (R00316, EC 6.2.1.1). Catalysed by acetyl-CoA synthetase: Ahos_1005.
* Acetyl adenylate <=> Acetyl-CoA. Acetyl adenylate + CoA <=> AMP + Acetyl-CoA (R00236, EC 6.2.1.1). Catalysed by acetyl-CoA synthetase: Ahos_1005.
* Acetyl phosphate <=> Acetate. Acetyl phosphate + H2O <=> Acetate + Orthophosphate (R00317, EC 3.6.1.7). Catalysed by acylphosphatase: Ahos_1355.
* L-Cysteate <=> 3-Sulfopyruvate. L-Cysteate + 2-Oxoglutarate <=> 3-Sulfopyruvate + L-Glutamate (R02433, EC 2.6.1.1). Catalysed by aspartate aminotransferase: Ahos_1347.
* 3-Sulfinylpyruvate <=> 3-Sulfino-L-alanine. 3-Sulfino-L-alanine + 2-Oxoglutarate <=> 3-Sulfinylpyruvate + L-Glutamate (R02619, EC 2.6.1.1). Catalysed by aspartate aminotransferase: Ahos_1347.
* Taurine <=> Sulfoacetaldehyde. Taurine + 2-Oxoglutarate <=> Sulfoacetaldehyde + L-Glutamate (R01684, EC 2.6.1.55). Catalysed by taurine---2-oxoglutarate transaminase: Ahos_0431.
* Mercaptopyruvate <=> L-Cysteine. L-Cysteine + 2-Oxoglutarate <=> Mercaptopyruvate + Glutamate (R00896, EC 2.6.1.1). Catalysed by aspartate aminotransferase: Ahos_1347.
* Phosphoenolpyruvate <=> Pyruvate. Nucleoside triphosphate + Pyruvate <=> NDP + Phosphoenolpyruvate (R02320, EC 2.7.1.40). Catalysed by pyruvate kinase: Ahos_2264.
* Oxaloacetate <=> L-Aspartate. L-Aspartate + H2O + Oxygen <=> Oxaloacetate + Ammonia + Hydrogen peroxide (R00357, EC 1.4.3.16). Catalysed by L-aspartate oxidase: Ahos_2241.
* Glyoxylate <=> Glycolate. Glycolate + NAD+ <=> Glyoxylate + NADH + H+ (R00717, EC 1.1.1.26). Catalysed by glyoxylate reductase: Ahos_0535.
* 2-Oxoglutarate <=> Succinyl-CoA. 2-Oxoglutarate + CoA + NAD+ <=> Succinyl-CoA + CO2 + NADH + H+ (R08549, EC 1.2.1.105). Catalysed by dihydrolipoyl dehydrogenase: Ahos_0087, Ahos_0541, Ahos_1122, Ahos_1700.
* D-Glutamate <=> D-Glutamine. D-Glutamine + H2O <=> D-Glutamate + Ammonia (R01579, EC 3.5.1.2). Catalysed by phosphoribosylformylglycinamidine synthase subunit PurQ / glutaminase: Ahos_1116.
* 5'-Methylthioadenosine <=> 5'-S-Methyl-5'-thioinosine. 5'-Methylthioadenosine + H2O <=> 5'-S-Methyl-5'-thioinosine + Ammonia (R09660, EC 3.5.4.31). Catalysed by 5-methylthioadenosine/S-adenosylhomocysteine deaminase: Ahos_0558.
* 2-Methylpropanoyl-CoA <=> 2-Methylprop-2-enoyl-CoA. 2-Methylpropanoyl-CoA + Acceptor <=> 2-Methylprop-2-enoyl-CoA + Reduced acceptor (R02661, EC 1.3.8.7). Catalysed by acyl-CoA dehydrogenase: Ahos_0309.
* (S)-3-Hydroxyisobutyrate <=> (S)-Methylmalonate semialdehyde. (S)-3-Hydroxyisobutyrate + NAD+ <=> (S)-Methylmalonate semialdehyde + NADH + H+ (R05066, EC 1.1.1.31). Catalysed by 3-hydroxyisobutyrate dehydrogenase: Ahos_1425.
* Itaconate <=> Itaconyl-CoA. ATP + Itaconate + CoA <=> ADP + Orthophosphate + Itaconyl-CoA (R02404, EC 6.2.1.5). Catalysed by succinyl-CoA synthetase alpha subunit: Ahos_1485; succinyl-CoA synthetase beta subunit: Ahos_1484.
* Guanosine 3'-diphosphate 5'-triphosphate <=> Guanosine 3',5'-bis(diphosphate). Guanosine 3'-diphosphate 5'-triphosphate + H2O <=> Guanosine 3',5'-bis(diphosphate) + Orthophosphate (R03409, EC 3.6.1.11, 3.6.1.40). Catalysed by exopolyphosphatase / guanosine-5'-triphosphate,3'-diphosphate pyrophosphatase: Ahos_0454.
* GDP <=> GTP. GTP + Pyruvate <=> GDP + Phosphoenolpyruvate (R00430, EC 2.7.1.40). Catalysed by pyruvate kinase: Ahos_2264.
* GTP <=> 3',5'-Cyclic GMP. GTP <=> 3',5'-Cyclic GMP + Diphosphate (R00434, EC 4.6.1.1). Catalysed by adenylate cyclase, class 2: Ahos_0775.
* 3',5'-Cyclic GMP <=> GMP. 3',5'-Cyclic GMP + H2O <=> GMP (R01234, EC 3.1.4.17). Catalysed by 3',5'-cyclic-nucleotide phosphodiesterase: Ahos_2107.
* dGTP <=> dGMP. dGTP + H2O <=> dGMP + Diphosphate (R01855, EC 3.6.1.-). Catalysed by XTP/dITP diphosphohydrolase: Ahos_0697.
* GTP <=> 2-Amino-5-formylamino-6-(5-phospho-D-ribosylamino)pyrimidin-4(3H)-one. GTP + 3 H2O <=> 2-Amino-5-formylamino-6-(5-phospho-D-ribosylamino)pyrimidin-4(3H)-one + 2 Orthophosphate (R07306, EC 3.5.4.29). Catalysed by GTP cyclohydrolase IIa: Ahos_0727.
* Folinic acid <=> 5,10-Methenyltetrahydrofolate. ATP + Folinic acid + H+ <=> ADP + Orthophosphate + 5,10-Methenyltetrahydrofolate (R02301, EC 6.3.3.2). Catalysed by 5-formyltetrahydrofolate cyclo-ligase: Ahos_0122.
* Adenylyl sulfate <=> P1,P4-Bis(5'-adenosyl)tetraphosphate. Adenylyl sulfate + ATP <=> Sulfate + P1,P4-Bis(5'-adenosyl)tetraphosphate (R01618, EC 2.7.7.53). Catalysed by ATP adenylyltransferase: Ahos_0771.
* P1,P4-Bis(5'-adenosyl)tetraphosphate <=> ADP. ADP + ATP <=> Orthophosphate + P1,P4-Bis(5'-adenosyl)tetraphosphate (R00126, EC 2.7.7.53). Catalysed by ATP adenylyltransferase: Ahos_0771.
* ATP <=> 3',5'-Cyclic AMP. ATP <=> 3',5'-Cyclic AMP + Diphosphate (R00089, EC 4.6.1.1). Catalysed by adenylate cyclase, class 2: Ahos_0775.
* 3',5'-Cyclic AMP <=> AMP. 3',5'-Cyclic AMP + H2O <=> AMP (R00191, EC 3.1.4.17). Catalysed by 3',5'-cyclic-nucleotide phosphodiesterase: Ahos_2107.
* dATP <=> dADP. dATP + Pyruvate <=> dADP + Phosphoenolpyruvate (R01138, EC 2.7.1.40). Catalysed by pyruvate kinase: Ahos_2264.
* dADP <=> dAMP. ATP + dAMP <=> ADP + dADP (R01547, EC 2.7.4.3). Catalysed by adenylate kinase: Ahos_0868; adenylate kinase: Ahos_0970.
* Hydrogen sulfide <=> Sulfur. Hydrogen sulfide + NAD+ <=> Sulfur + NADH + H+ (R10419, EC 1.8.1.18). Catalysed by CoA-dependent NAD(P)H sulfur oxidoreductase: Ahos_0488.
* Sulfur <=> Hydrogen sulfide. 4 Sulfur + 4 H2O + Oxygen <=> 2 Hydrogen sulfide + 2 Sulfite (R07365, EC 1.13.11.55). Catalysed by sulfur oxygenase/reductase: Ahos_0131.
* Hydrogen sulfide <=> Sulfur. Hydrogen sulfide + NADP+ <=> Sulfur + NADPH + H+ (R10438, EC 1.8.1.18). Catalysed by CoA-dependent NAD(P)H sulfur oxidoreductase: Ahos_0488.
* Sulfite <=> Sulfate. Sulfite + Quinone + H2O <=> Sulfate + Hydroquinone (R11487, EC 1.8.5.6). Catalysed by sulfite dehydrogenase (quinone) subunit SoeA: Ahos_0235; sulfite dehydrogenase (quinone) subunit SoeB: Ahos_0234.
* Cob(I)yrinate a,c diamide <=> Adenosyl cobyrinate a,c diamide. Cob(I)yrinate a,c diamide + ATP <=> Adenosyl cobyrinate a,c diamide + Triphosphate (R05220, EC 2.5.1.17). Catalysed by cob(I)alamin adenosyltransferase: Ahos_1154, Ahos_1260.
* 2-Oxobutanoate <=> Propanoyl-CoA. 2 Oxidized ferredoxin + 2-Oxobutanoate + CoA <=> 2 Reduced ferredoxin + Propanoyl-CoA + CO2 + 2 H+ (R01199, EC 1.2.7.1). Catalysed by pyruvate ferredoxin oxidoreductase alpha subunit: Ahos_1950; pyruvate ferredoxin oxidoreductase beta subunit: Ahos_1949; pyruvate ferredoxin oxidoreductase delta subunit: Ahos_1951; pyruvate ferredoxin oxidoreductase gamma subunit: Ahos_1952.
* D-Fructose 1-phosphate <=> Glycerone phosphate. D-Fructose 1-phosphate <=> Glycerone phosphate + D-Glyceraldehyde (R02568, EC 4.1.2.13). Catalysed by fructose 1,6-bisphosphate aldolase/phosphatase: Ahos_0791; fructose-bisphosphate aldolase, class I: Ahos_1076.
* alpha-D-Glucose <=> beta-D-Glucose (R01602, EC 5.1.3.3). Catalysed by aldose 1-epimerase: Ahos_1886.
* alpha-D-Glucose <=> Dextrin. Dextrin + H2O <=> D-Glucose + Dextrin (R01791, EC 3.2.1.3). Catalysed by glucoamylase: Ahos_0940.
* Cytidine <=> Uridine. Cytidine + H2O <=> Uridine + Ammonia (R01878, EC 3.5.4.5). Catalysed by cytidine deaminase: Ahos_0756.
* CDP <=> CMP. ATP + CMP <=> ADP + CDP (R00512, EC 2.7.4.25). Catalysed by CMP/dCMP kinase: Ahos_0871.
* dCTP <=> dUTP. dCTP + H2O <=> dUTP + Ammonia (R02325, EC 3.5.4.13). Catalysed by dCTP deaminase: Ahos_0612, Ahos_2127.
* dUDP <=> dUMP. ATP + dUMP <=> ADP + dUDP (R02098, EC 2.7.4.9). Catalysed by dTMP kinase: Ahos_0452, Ahos_0453, Ahos_0531.
* L-Serine <=> 5,10-Methylenetetrahydromethanopterin. L-Serine + 5,6,7,8-Tetrahydromethanopterin <=> 5,10-Methylenetetrahydromethanopterin + Glycine + H2O (R09099, EC 2.1.2.1). Catalysed by glycine hydroxymethyltransferase: Ahos_1306.
* Heme <=> Heme O. Heme + H2O + trans,trans-Farnesyl diphosphate <=> Heme O + Diphosphate (R07411, EC 2.5.1.141). Catalysed by heme o synthase: Ahos_1093.
* Hydroxyproline <=> L-1-Pyrroline-3-hydroxy-5-carboxylate. Hydroxyproline + NAD+ <=> L-1-Pyrroline-3-hydroxy-5-carboxylate + NADH + H+ (R03291, EC 1.5.1.2). Catalysed by pyrroline-5-carboxylate reductase: Ahos_0447.
* Hydroxyproline <=> L-1-Pyrroline-3-hydroxy-5-carboxylate. Hydroxyproline + NADP+ <=> L-1-Pyrroline-3-hydroxy-5-carboxylate + NADPH + H+ (R03293, EC 1.5.1.2). Catalysed by pyrroline-5-carboxylate reductase: Ahos_0447.
* alpha-D-Ribose 1-phosphate <=> D-Ribose 5-phosphate (R01057, EC 5.4.2.2). Catalysed by phosphomannomutase / phosphoglucomutase: Ahos_0595.
* UMP <=> Uracil. UMP + Diphosphate <=> Uracil + 5-Phospho-alpha-D-ribose 1-diphosphate (R00966, EC 2.4.2.9). Catalysed by uracil phosphoribosyltransferase: Ahos_0755.
* Riboflavin <=> FMN. CTP + Riboflavin <=> CDP + FMN (R08574, EC 2.7.1.161). Catalysed by riboflavin kinase, archaea type: Ahos_1402.
* Thiamin diphosphate <=> Thiamin monophosphate. Thiamin diphosphate + H2O <=> Thiamin monophosphate + Orthophosphate (R00615, EC 3.6.1.15). Catalysed by nucleoside-triphosphatase: Ahos_0262.
* Thiamin diphosphate <=> Thiamin triphosphate. Thiamin diphosphate + ADP <=> Thiamin triphosphate + AMP (R11319, EC 2.7.4.3). Catalysed by adenylate kinase: Ahos_0868.
* Inositol 1-phosphate <=> myo-Inositol. Inositol 1-phosphate + H2O <=> myo-Inositol + Orthophosphate (R01185, EC 3.1.3.25). Catalysed by myo-inositol-1(or 4)-monophosphatase: Ahos_2211.
* Links Menaquinol and Menaquinone. 2 Menaquinol + Oxygen + n H+ <=> 2 Menaquinone + 2 H2O + n H+ (R09492, EC 7.1.1.5). Catalysed by cytochrome aa3-600 menaquinol oxidase subunit II: Ahos_1873; cytochrome aa3-600 menaquinol oxidase subunit I: Ahos_1872.
* 2-Polyprenyl-6-methoxy-1,4-benzoquinone <=> 2-Polyprenyl-3-methyl-6-methoxy-1,4-benzoquinone. 2-Polyprenyl-6-methoxy-1,4-benzoquinone + S-Adenosyl-L-methionine <=> 2-Polyprenyl-3-methyl-6-methoxy-1,4-benzoquinone + S-Adenosyl-L-homocysteine (R08774). Catalysed by demethylmenaquinone methyltransferase / 2-methoxy-6-polyprenyl-1,4-benzoquinol methylase: Ahos_0240.
* Links Ubiquinol and Ubiquinone. 2 Ubiquinol + Oxygen + 4 H+ <=> 2 Ubiquinone + 2 H2O + 4 H+ (R11325, EC 7.1.1.7). Catalysed by cytochrome bd ubiquinol oxidase subunit I: Ahos_1934.
* Sucrose <=> D-Glucose + D-Fructose. Sucrose + H2O <=> D-Fructose + D-Glucose (R00801, EC 3.2.1.20). Catalysed by alpha-glucosidase: Ahos_0333, Ahos_1625.
* D-Glucose + ADP-glucose <=> alpha,alpha-Trehalose. ADP-glucose + D-Glucose <=> alpha,alpha-Trehalose + ADP (R08946, EC 2.4.1.245). Catalysed by trehalose synthase: Ahos_0030.
* alpha,alpha-Trehalose <=> D-Glucose. alpha,alpha-Trehalose + H2O <=> 2 D-Glucose (R00010, EC 3.2.1.28). Catalysed by alpha,alpha-trehalase: Ahos_0266.
* UDP-glucose <=> alpha,alpha-Trehalose. UDP-glucose + D-Glucose <=> alpha,alpha-Trehalose + UDP (R11306, EC 2.4.1.245). Catalysed by trehalose synthase: Ahos_0030.
* O-Succinyl-L-homoserine <=> 2-Oxobutanoate. O-Succinyl-L-homoserine + H2O <=> 2-Oxobutanoate + Succinate + Ammonia (R00999, EC 2.5.1.48). Catalysed by cystathionine gamma-synthase: Ahos_2168.
* O-Succinyl-L-homoserine <=> L-Homocysteine. O-Succinyl-L-homoserine + Hydrogen sulfide <=> L-Homocysteine + Succinate (R01288, EC 2.5.1.48). Catalysed by cystathionine gamma-synthase: Ahos_2168.
* Adenosyl cobyrinate hexaamide <=> Adenosyl cobinamide. Adenosyl cobyrinate hexaamide + (R)-1-Aminopropan-2-ol <=> Adenosyl cobinamide + H2O (R05226, EC 3.5.1.90). Catalysed by adenosylcobinamide hydrolase: Ahos_1964.
* Nicotinate D-ribonucleotide <=> Nicotinate. Nicotinate D-ribonucleotide + Diphosphate + ADP + Orthophosphate <=> Nicotinate + 5-Phospho-alpha-D-ribose 1-diphosphate + ATP + H2O + H+ (R01724, EC 6.3.4.21). Catalysed by nicotinate phosphoribosyltransferase: Ahos_1284.
* NAD+ <=> NADP+. ATP + NAD+ <=> ADP + NADP+ (R00104, EC 2.7.1.23). Catalysed by NAD+ kinase: Ahos_2322.
* NAD+ <=> Nicotinamide. NAD+ + Histone N6-acetyl-L-lysine + H2O <=> Nicotinamide + Histone-L-lysine + O-Acetyl-ADP-ribose + H+ (R10633, EC 2.3.1.286). Catalysed by NAD-dependent protein deacetylase/lipoamidase: Ahos_1901.
* NAD+ <=> Nicotinamide. NAD+ + Protein N6-acetyl-L-lysine + H2O <=> Nicotinamide + Protein lysine + O-Acetyl-ADP-ribose + H+ (R10634, EC 2.3.1.286). Catalysed by NAD-dependent protein deacetylase/lipoamidase: Ahos_1901.
* dGDP <=> dGTP. dGTP + Pyruvate <=> dGDP + Phosphoenolpyruvate (R01858, EC 2.7.1.40). Catalysed by pyruvate kinase: Ahos_2264.
* dCDP <=> dCMP. ATP + dCMP <=> ADP + dCDP (R01665, EC 2.7.4.25). Catalysed by CMP/dCMP kinase: Ahos_0871.
* Formate <=> CO2. Formate + NAD+ <=> H+ + CO2 + NADH (R00519, EC 1.17.1.9). Catalysed by formate dehydrogenase major subunit: Ahos_1717.
* Formate <=> CO2. Formate + Coenzyme F420 <=> CO2 + Reduced coenzyme F420 (R10797, EC 1.17.98.3). Catalysed by formate dehydrogenase (coenzyme F420) alpha subunit: Ahos_2012.
* L-Citrulline <=> L-Arginine. L-Arginine + H2O <=> L-Citrulline + Ammonia (R00552, EC 3.5.3.6). Catalysed by arginine deiminase: Ahos_1469.
* Indole <=> L-Tryptophan. L-Serine + Indole <=> L-Tryptophan + H2O (R00674, EC 4.2.1.20). Catalysed by tryptophan synthase alpha chain: Ahos_1353; tryptophan synthase beta chain: Ahos_1022, Ahos_1354.
* D-Glucono-1,5-lactone <=> D-Glucose. D-Glucose + NADP+ <=> D-Glucono-1,5-lactone + NADPH + H+ (R07147, EC 1.1.1.359). Catalysed by aldose 1-dehydrogenase [NAD(P)+]: Ahos_2067.
* O-Phospho-L-serine <=> L-Serine. ADP + L-Serine <=> AMP + O-Phospho-L-serine (R12342, EC 2.7.1.226). Catalysed by L-serine kinase (ADP): Ahos_0573.
* Thiamine <=> 5-(2-Hydroxyethyl)-4-methylthiazole + 4-Amino-5-hydroxymethyl-2-methylpyrimidine. Thiamine + H2O <=> 4-Amino-5-hydroxymethyl-2-methylpyrimidine + 5-(2-Hydroxyethyl)-4-methylthiazole + H+ (R02133, EC 3.5.99.2). Catalysed by thiaminase (transcriptional activator TenA): Ahos_0019, Ahos_2099.
* 4-Amino-5-aminomethyl-2-methylpyrimidine <=> 4-Amino-5-hydroxymethyl-2-methylpyrimidine. 4-Amino-5-aminomethyl-2-methylpyrimidine + H2O <=> 4-Amino-5-hydroxymethyl-2-methylpyrimidine + Ammonia (R09993, EC 3.5.99.2). Catalysed by thiaminase (transcriptional activator TenA): Ahos_0019, Ahos_2099.
* Biotin <=> Biotinyl-5'-AMP. ATP + Biotin <=> Diphosphate + Biotinyl-5'-AMP (R01074, EC 6.3.4.15). Catalysed by BirA family transcriptional regulator, biotin operon repressor / biotin---[acetyl-CoA-carboxylase] ligase: Ahos_0542.
* Biotinyl-5'-AMP <=> Holo-[carboxylase]. Biotinyl-5'-AMP + Apo-[carboxylase] <=> AMP + Holo-[carboxylase] (R05145, EC 6.3.4.15). Catalysed by BirA family transcriptional regulator, biotin operon repressor / biotin---[acetyl-CoA-carboxylase] ligase: Ahos_0542.
* HCO3- <=> CO2. HCO3- + H+ <=> CO2 + H2O (R10092, EC 4.2.1.1). Catalysed by carbonic anhydrase: Ahos_1661.
* Starch <=> alpha-D-Glucose. Starch + H2O <=> D-Glucose + Starch (R01790, EC 3.2.1.3). Catalysed by glucoamylase: Ahos_0940.
* Starch <=> Dextrin. Starch <=> Dextrin + Maltose (R02112, EC 3.2.1.1). Catalysed by alpha-amylase: Ahos_2271.
* Maltodextrin <=> Maltose. Maltodextrin + H2O <=> Maltose (R11262, EC 3.2.1.1). Catalysed by alpha-amylase: Ahos_2271.
* Maltose <=> D-Glucose. Maltose + H2O <=> 2 D-Glucose (R00028, EC 3.2.1.20). Catalysed by alpha-glucosidase: Ahos_0333, Ahos_1625.
* S-Adenosyl-L-homocysteine <=> S-Inosyl-L-homocysteine. S-Adenosyl-L-homocysteine + H2O <=> S-Inosyl-L-homocysteine + Ammonia (R00193, EC 3.5.4.28). Catalysed by 5-methylthioadenosine/S-adenosylhomocysteine deaminase: Ahos_0558.
* 4a-Hydroxytetrahydrobiopterin <=> Dihydrobiopterin. 4a-Hydroxytetrahydrobiopterin <=> Dihydrobiopterin + H2O (R04734, EC 4.2.1.96). Catalysed by 4a-hydroxytetrahydrobiopterin dehydratase: Ahos_0003.
* (2R)-3-Sulfolactate <=> Pyruvate. (2R)-3-Sulfolactate <=> Pyruvate + HSO3- (R07633, EC 4.4.1.24). Catalysed by (2R)-sulfolactate sulfo-lyase subunit alpha: Ahos_0318; (2R)-sulfolactate sulfo-lyase subunit beta: Ahos_0319.
* Reduced FMN <=> Dimethylbenzimidazole. Reduced FMN + Oxygen <=> Dimethylbenzimidazole + D-Erythrose 4-phosphate + H2O (R09083, EC 1.13.11.79). Catalysed by 5,6-dimethylbenzimidazole synthase: Ahos_2079.
* Reduced FMN <=> Prenylated FMNH2. Dimethylallyl phosphate + Reduced FMN <=> Prenylated FMNH2 + Orthophosphate (R11225, EC 2.5.1.129). Catalysed by flavin prenyltransferase: Ahos_0691.
* Molybdoenzyme molybdenum cofactor <=> Guanylyl molybdenum cofactor. Molybdoenzyme molybdenum cofactor + GTP <=> Guanylyl molybdenum cofactor + Diphosphate (R11581, EC 2.7.7.77). Catalysed by molybdenum cofactor guanylyltransferase: Ahos_0555.
* Molybdoenzyme molybdenum cofactor <=> Cytidylyl molybdenum cofactor. Molybdoenzyme molybdenum cofactor + CTP <=> Cytidylyl molybdenum cofactor + Diphosphate (R11582, EC 2.7.7.76). Catalysed by molybdenum cofactor cytidylyltransferase: Ahos_2223.
* Propanoate <=> Propanoyl-CoA. ATP + Propanoate + CoA <=> ADP + Orthophosphate + Propanoyl-CoA (R00920, EC 6.2.1.13). Catalysed by acetate---CoA ligase (ADP-forming): Ahos_2063.
* Propanoate <=> Propanoyl-CoA. ATP + Propanoate + CoA <=> AMP + Diphosphate + Propanoyl-CoA (R00925, EC 6.2.1.1). Catalysed by acetyl-CoA synthetase: Ahos_1005.
* myo-Inositol 4-phosphate <=> myo-Inositol. myo-Inositol 4-phosphate + H2O <=> myo-Inositol + Orthophosphate (R01186, EC 3.1.3.25). Catalysed by myo-inositol-1(or 4)-monophosphatase: Ahos_2211.
* Creatinine <=> Creatine. Creatinine + H2O <=> Creatine (R01884, EC 3.5.2.10). Catalysed by creatinine amidohydrolase: Ahos_0212.
* N-Methylhydantoin <=> N-Carbamoylsarcosine. ATP + N-Methylhydantoin + 2 H2O <=> ADP + Orthophosphate + N-Carbamoylsarcosine (R03187, EC 3.5.2.14). Catalysed by N-methylhydantoinase A: Ahos_0121; N-methylhydantoinase B: Ahos_0120.
* Lactose <=> alpha-D-Glucose + D-Galactose. Lactose + H2O <=> alpha-D-Glucose + D-Galactose (R01678, EC 3.2.1.23). Catalysed by beta-galactosidase: Ahos_0285.
* [Glycine cleavage system H]-N6-octanoyl-L-lysine <=> Dihydrolipoylprotein (R12691). Catalysed by lipoyl synthase: Ahos_1681; lipoyl synthase: Ahos_1680.
* N-Acetyl-D-glucosamine 6-phosphate <=> D-Glucosamine 6-phosphate. N-Acetyl-D-glucosamine 6-phosphate + H2O <=> D-Glucosamine 6-phosphate + Acetate (R02059, EC 3.5.1.25). Catalysed by N-acetylglucosamine-6-phosphate deacetylase: Ahos_0331.
* D-Glucose 6-phosphate <=> D-Fructose 6-phosphate (R00771, EC 5.3.1.9). Catalysed by glucose/mannose-6-phosphate isomerase: Ahos_0490.
* D-Glucose 6-phosphate <=> 1D-myo-Inositol 3-phosphate (R07324, EC 5.5.1.4). Catalysed by myo-inositol-1-phosphate synthase: Ahos_1188, Ahos_1356.
* Lactosylceramide <=> Glucosylceramide. Lactosylceramide + H2O <=> Glucosylceramide + D-Galactose (R03355, EC 3.2.1.23). Catalysed by beta-galactosidase: Ahos_0285.
* Glutathione <=> Cys-Gly. Glutathione + H2O <=> Cys-Gly + L-Glutamate (R00494, EC 3.4.19.13). Catalysed by gamma-glutamyltranspeptidase / glutathione hydrolase: Ahos_1080.
* Cys-Gly <=> Glycine + L-Cysteine. Cys-Gly + H2O <=> L-Cysteine + Glycine (R00899, EC 3.4.11.2). Catalysed by aminopeptidase N: Ahos_1941.
* Glutathione <=> (5-L-Glutamyl)-L-amino acid. Glutathione + L-Amino acid <=> Cys-Gly + (5-L-Glutamyl)-L-amino acid (R01262, EC 2.3.2.2). Catalysed by gamma-glutamyltranspeptidase / glutathione hydrolase: Ahos_1080.
* R-S-Glutathione <=> R-S-Cysteinylglycine. R-S-Glutathione + H2O <=> R-S-Cysteinylglycine + L-Glutamate (R03916, EC 2.3.2.2). Catalysed by gamma-glutamyltranspeptidase / glutathione hydrolase: Ahos_1080.
* R-S-Cysteinylglycine <=> S-Substituted L-cysteine. R-S-Cysteinylglycine + H2O <=> S-Substituted L-cysteine + Glycine (R04951, EC 3.4.11.2). Catalysed by aminopeptidase N: Ahos_1941.
* L-Asparagine <=> L-Aspartate. L-Asparagine + H2O <=> L-Aspartate + Ammonia (R00485, EC 3.5.1.1). Catalysed by L-asparaginase / beta-aspartyl-peptidase: Ahos_2150.
* ITP <=> IDP. ITP + H2O <=> IDP + Orthophosphate (R00719, EC 3.6.1.73). Catalysed by inosine/xanthosine triphosphatase: Ahos_2043, Ahos_2310.
* ITP <=> IMP. ITP + H2O <=> IMP + Diphosphate (R00720, EC 3.6.1.66). Catalysed by XTP/dITP diphosphohydrolase: Ahos_0697.
* ITP <=> IDP. ATP + IDP <=> ADP + ITP (R00722, EC 2.7.4.6). Catalysed by nucleoside-diphosphate kinase: Ahos_0752.
* D-Sorbitol <=> D-Fructose. D-Sorbitol + NAD+ <=> D-Fructose + NADH + H+ (R00875, EC 1.1.1.14). Catalysed by L-iditol 2-dehydrogenase: Ahos_1067.
* Dolichyl phosphate D-mannose <=> GDP-mannose + Dolichyl phosphate. GDP-mannose + Dolichyl phosphate <=> GDP + Dolichyl phosphate D-mannose (R01009, EC 2.4.1.83). Catalysed by dolichol-phosphate mannosyltransferase: Ahos_1063.
* D-Ribose <=> D-Ribose 5-phosphate. ATP + D-Ribose <=> ADP + D-Ribose 5-phosphate (R01051, EC 2.7.1.15). Catalysed by ribokinase: Ahos_1054, Ahos_2238.
* ADP-ribose <=> D-Ribose 5-phosphate. ADP-ribose + H2O <=> AMP + D-Ribose 5-phosphate (R01054, EC 3.6.1.13, 3.6.1.-). Catalysed by ADP-ribose diphosphatase: Ahos_2337.
* 2-Oxosuccinamate <=> Oxaloacetate. 2-Oxosuccinamate + H2O <=> Oxaloacetate + Ammonia (R00348, EC 3.5.1.3). Catalysed by omega-amidase: Ahos_0049.
* Cob(I)alamin <=> Cobamide coenzyme. ATP + Cob(I)alamin <=> Triphosphate + Cobamide coenzyme (R01492, EC 2.5.1.17). Catalysed by cob(I)alamin adenosyltransferase: Ahos_1154, Ahos_1260.
* (R)-S-Lactoylglutathione <=> (R)-Lactate. (R)-S-Lactoylglutathione + H2O <=> Glutathione + (R)-Lactate (R01736, EC 3.1.2.6). Catalysed by hydroxyacylglutathione hydrolase: Ahos_1828.
* O-Acetyl-L-homoserine <=> L-Homocysteine. O-Acetyl-L-homoserine + Thiosulfate + Thioredoxin + H+ <=> L-Homocysteine + Sulfite + Thioredoxin disulfide + Acetate (R02026). Catalysed by cystathionine gamma-synthase: Ahos_2168.
* Nicotinamide D-ribonucleotide <=> NAD+. ATP + Nicotinamide D-ribonucleotide <=> Diphosphate + NAD+ (R00137, EC 2.7.7.1). Catalysed by nicotinamide-nucleotide adenylyltransferase: Ahos_0777.
* Deoxycytidine <=> Deoxyuridine. Deoxycytidine + H2O <=> Deoxyuridine + Ammonia (R02485, EC 3.5.4.5). Catalysed by cytidine deaminase: Ahos_0756.
* beta-D-Fructose 6-phosphate <=> alpha-D-Glucose 6-phosphate. alpha-D-Glucose 6-phosphate <=> beta-D-Fructose 6-phosphate (R02740, EC 5.3.1.9). Catalysed by glucose/mannose-6-phosphate isomerase: Ahos_0490.
* 2-Deoxy-D-ribose 5-phosphate <=> Deoxyribose. 2-Deoxy-D-ribose 5-phosphate + ADP <=> Deoxyribose + ATP (R02750, EC 2.7.1.15). Catalysed by ribokinase: Ahos_1054, Ahos_2238.
* 3-Oxoacyl-[acyl-carrier protein] <=> (3R)-3-Hydroxyacyl-[acyl-carrier protein]. (3R)-3-Hydroxyacyl-[acyl-carrier protein] + NADP+ <=> 3-Oxoacyl-[acyl-carrier protein] + NADPH + H+ (R02767, EC 1.1.1.100). Catalysed by 3-oxoacyl-[acyl-carrier protein] reductase: Ahos_0137, Ahos_0497, Ahos_1427.
* XTP <=> Xanthosine 5'-phosphate. XTP + H2O <=> Xanthosine 5'-phosphate + Diphosphate (R02720, EC 3.6.1.66). Catalysed by XTP/dITP diphosphohydrolase: Ahos_0697.
* Vinylacetyl-CoA <=> Crotonoyl-CoA (R03031, EC 5.3.3.3). Catalysed by 4-hydroxybutyryl-CoA dehydratase / vinylacetyl-CoA-Delta-isomerase: Ahos_2036.
* O-Acetyl-L-homoserine <=> L-Cystathionine. O-Acetyl-L-homoserine + L-Cysteine <=> L-Cystathionine + Acetate (R03217, EC 2.5.1.48). Catalysed by cystathionine gamma-synthase: Ahos_2168.
* Carbamate <=> Carbamoyl phosphate. ATP + Carbamate <=> ADP + Carbamoyl phosphate (R01395, EC 6.3.5.5). Catalysed by carbamoyl-phosphate synthase large subunit: Ahos_1106; carbamoyl-phosphate synthase small subunit: Ahos_1107.
* L-Selenocysteine <=> L-Alanine + Hydrogen selenide. L-Selenocysteine + Reduced acceptor <=> Hydrogen selenide + L-Alanine + Acceptor (R03599, EC 4.4.1.16). Catalysed by cysteine desulfurase / selenocysteine lyase: Ahos_2325.
* Glutaminyl-tRNA <=> L-Glutamyl-tRNA(Gln). Glutaminyl-tRNA + L-Glutamate + Orthophosphate + ADP <=> L-Glutamyl-tRNA(Gln) + L-Glutamine + ATP + H2O (R03905, EC 6.3.5.7). Catalysed by aspartyl-tRNA(Asn)/glutamyl-tRNA(Gln) amidotransferase subunit A: Ahos_2285; aspartyl-tRNA(Asn)/glutamyl-tRNA(Gln) amidotransferase subunit B: Ahos_0757; aspartyl-tRNA(Asn)/glutamyl-tRNA(Gln) amidotransferase subunit C: Ahos_1405; glutamyl-tRNA(Gln) amidotransferase subunit E: Ahos_1384; glutamyl-tRNA(Gln) amidotransferase subunit D: Ahos_1385.
* 2-Hydroxyglutarate <=> 2-Hydroxyglutaryl-CoA. Acetyl-CoA + 2-Hydroxyglutarate <=> Acetate + 2-Hydroxyglutaryl-CoA (R04000, EC 2.8.3.12). Catalysed by glutaconate CoA-transferase, subunit A: Ahos_0919; glutaconate CoA-transferase, subunit B: Ahos_0920.
* 2-Methylbut-2-enoyl-CoA <=> (S)-2-Methylbutanoyl-CoA. (S)-2-Methylbutanoyl-CoA + Acceptor <=> 2-Methylbut-2-enoyl-CoA + Reduced acceptor (R03172, EC 1.3.8.7). Catalysed by acyl-CoA dehydrogenase: Ahos_0309.
* L-Selenocysteine <=> L-Selenocystathionine. O-Phosphorylhomoserine + L-Selenocysteine <=> L-Selenocystathionine + Orthophosphate (R04944, EC 2.5.1.48). Catalysed by cystathionine gamma-synthase: Ahos_2168.
* Selenohomocysteine <=> L-Selenomethionine. Selenohomocysteine + 5-Methyltetrahydropteroyltri-L-glutamate <=> L-Selenomethionine + Tetrahydropteroyltri-L-glutamate (R09365, EC 2.1.1.14). Catalysed by 5-methyltetrahydropteroyltriglutamate--homocysteine methyltransferase: Ahos_0718, Ahos_0719.
* L-Selenomethionine <=> Selenomethionyl-tRNA(Met). ATP + L-Selenomethionine + tRNA(Met) <=> AMP + Diphosphate + Selenomethionyl-tRNA(Met) (R04773, EC 6.1.1.10). Catalysed by methionyl-tRNA synthetase: Ahos_1180.
* L-Selenocysteine <=> L-Selenocystathionine. O-Succinyl-L-homoserine + L-Selenocysteine <=> L-Selenocystathionine + Succinate (R04946, EC 2.5.1.48). Catalysed by cystathionine gamma-synthase: Ahos_2168.
* Cobalt-precorrin 3 <=> Cobalt-precorrin 4. Cobalt-precorrin 3 + S-Adenosyl-L-methionine <=> Cobalt-precorrin 4 + S-Adenosyl-L-homocysteine (R05809, EC 2.1.1.131). Catalysed by precorrin-3B C17-methyltransferase / cobalt-factor III methyltransferase: Ahos_2006.
* (R)-Lipoate <=> Lipoyl-AMP. ATP + (R)-Lipoate <=> Diphosphate + Lipoyl-AMP (R07770, EC 6.3.1.20). Catalysed by lipoate---protein ligase: Ahos_0168, Ahos_1682, Ahos_1685.
* (R)-Lipoate <=> Enzyme N6-(lipoyl)lysine. ATP + (R)-Lipoate + [Lipoyl-carrier protein]-L-lysine <=> Protein N6-(lipoyl)lysine + AMP + Diphosphate (R11143, EC 6.3.1.20). Catalysed by lipoate---protein ligase: Ahos_0168, Ahos_1682, Ahos_1685.
* (R)-Lipoate <=> Lipoylprotein. ATP + (R)-Lipoate + Glycine cleavage system H <=> Lipoylprotein + AMP + Diphosphate (R12433, EC 6.3.1.20). Catalysed by lipoate---protein ligase: Ahos_0168, Ahos_1682, Ahos_1685.
* Dihydrolipoate <=> Dihydrolipoyl-AMP. ATP + Dihydrolipoate <=> Dihydrolipoyl-AMP + Diphosphate (R12434). Catalysed by lipoate---protein ligase: Ahos_0168, Ahos_1682, Ahos_1685.

Other genes on the map
* Ahos_2125: Cation transport ATPase [K01535; EC 7.1.2.1]
* Ahos_0701: conserved hypothetical protein [K02107]
* Ahos_1176: ATP synthase, [K02117; EC 7.1.2.2, 7.2.2.1]
* Ahos_1175: ATP synthase, [K02118]
* Ahos_1174: V-type ATPase, [K02120]
* subunit: V/A-type H+/Na+-transporting ATPase subunit D [K02120]
* Ahos_1177: H+transporting two-sector ATPase E subunit [K02121]
* Ahos_1178: Vacuolar H+transporting two-sector ATPase Fsubunit [K02122]
* Ahos_0250: V-type ATPase 116 kDa subunit [K02123]
* Ahos_1179: V-type ATPase 116 kDa subunit [K02123]
* Ahos_1173: H+transporting two-sector ATPase [K02124]
* Ahos_0034: cytochrome c oxidase subunit I [K02274; EC 7.1.1.9]
* Ahos_2041: cytochrome c oxidase subunit I [K02274; EC 7.1.1.9]
* Ahos_1541: FAD-dependent pyridine nucleotide-disulfide oxidoreductase [K03885; EC 1.6.5.9]
* Ahos_0112: thiosulphate-quinone oxidoreductase (TQO) DoxA subunit [K16936; EC 1.8.5.2]
* Ahos_0239: thiosulphate-quinone oxidoreductase (TQO) small subunit DoxA [K16936; EC 1.8.5.2]
* Ahos_0113: thiosulphate-quinone oxidoreductase (TQO) DoxD subunit [K16937; EC 1.8.5.2]
* Ahos_0238: thiosulphate-quinone oxidoreductase (TQO) small subunit DoxD [K16937; EC 1.8.5.2]
* Ahos_0314: quinol oxidase subunit [K24008]

Modules complete in this genome
* Tryptophan biosynthesis, chorismate => tryptophan (M00023)
* C10-C20 isoprenoid biosynthesis, bacteria (M00364)
* C10-C20 isoprenoid biosynthesis, archaea (M00365)
* Lysine biosynthesis, mediated by LysW, 2-aminoadipate => lysine (M00031)
* Adenine ribonucleotide biosynthesis, IMP => ADP,ATP (M00049)
* De novo pyrimidine biosynthesis, glutamine (+ PRPP) => UMP (M00051)
* Pyrimidine ribonucleotide biosynthesis, UMP => UDP/UTP,CDP/CTP (M00052)
* Non-phosphorylative Entner-Doudoroff pathway, gluconate/galactonate => glycerate (M00309)
* beta-Oxidation, acyl-CoA synthesis (M00086)
* Succinate dehydrogenase, prokaryotes (M00149)
* Citrate cycle, first carbon oxidation, oxaloacetate => 2-oxoglutarate (M00010)
* Citrate cycle, second carbon oxidation, 2-oxoglutarate => oxaloacetate (M00011)
* Glycolysis, core module involving three-carbon compounds (M00002)
* PRPP biosynthesis, ribose-5P => PRPP (M00005)
* Hydroxypropionate-hydroxybutylate cycle (M00375)
* Citrate cycle (TCA cycle, Krebs cycle) (M00009)
* Threonine biosynthesis, aspartate => homoserine => threonine (M00018)
* C5 isoprenoid biosynthesis, mevalonate pathway (M00095)
* Propanoyl-CoA metabolism, propanoyl-CoA => succinyl-CoA (M00741)
* Ornithine biosynthesis, mediated by LysW, glutamate => ornithine (M00763)
* Glycine cleavage system (M00621)
* Pentose phosphate pathway, archaea, fructose-6P => ribose-5P (M00580)
* Leucine biosynthesis, 2-oxoisovalerate => 2-oxoisocaproate (M00432)
* CAM (Crassulacean acid metabolism), dark (M00168)
* Pyruvate oxidation, pyruvate => acetyl-CoA (M00307)
* Arginine biosynthesis, ornithine => arginine (M00844)
* Molybdenum cofactor biosynthesis, GTP => molybdenum cofactor (M00880)
* UDP-GlcNAc biosynthesis, prokaryotes, Fru-6P => UDP-GlcNAc (M00909)
* Pyridoxal phosphate biosynthesis, R5P + glyceraldehyde-3P + glutamine => pyridoxal-P (M00916)
* Thiamine biosynthesis, archaea, AIR (+ NAD+) => TMP/TPP (M00896)
* Sulfur oxidation, tetrathionate intermediate (S4I) pathway, thiosulfate => sulfur + sulfate + thiosulfate (M00984)
* UDP-GalNAc biosynthesis, Fru-6P => UDP-GalNAc (M01002)
* GDP-Man biosynthesis, Fru-6P => GDP-Man (M01000)
* Sulfur reduction, sulfur => sulfide (M00986)

Related pathways
* Glycolysis / Gluconeogenesis; Citrate cycle (TCA cycle); Pentose phosphate pathway; Fructose and mannose metabolism; Galactose metabolism; Fatty acid biosynthesis; Fatty acid degradation; Ubiquinone and other terpenoid-quinone biosynthesis; Oxidative phosphorylation; Arginine biosynthesis; Purine metabolism; Pyrimidine metabolism; Alanine, aspartate and glutamate metabolism; Glycine, serine and threonine metabolism; Monobactam biosynthesis; Cysteine and methionine metabolism; Valine, leucine and isoleucine degradation; Valine, leucine and isoleucine biosynthesis; Lysine biosynthesis; Lysine degradation; Arginine and proline metabolism; Histidine metabolism; Tyrosine metabolism; Phenylalanine metabolism; Tryptophan metabolism; Phenylalanine, tyrosine and tryptophan biosynthesis; Novobiocin biosynthesis; beta-Alanine metabolism; Taurine and hypotaurine metabolism; Selenocompound metabolism; Cyanoamino acid metabolism; Glutathione metabolism; Starch and sucrose metabolism; Other glycan degradation; Amino sugar and nucleotide sugar metabolism; Streptomycin biosynthesis; Polyketide sugar unit biosynthesis; Teichoic acid biosynthesis; Glycerolipid metabolism; Inositol phosphate metabolism; Glycerophospholipid metabolism; Pyruvate metabolism; Aminobenzoate degradation; Glyoxylate and dicarboxylate metabolism; Propanoate metabolism; Butanoate metabolism; C5-Branched dibasic acid metabolism; One carbon pool by folate; Methane metabolism; Carbon fixation by Calvin cycle; Other carbon fixation pathways; Thiamine metabolism; Riboflavin metabolism; Vitamin B6 metabolism; Nicotinate and nicotinamide metabolism; Pantothenate and CoA biosynthesis; Biotin metabolism; Lipoic acid metabolism; Folate biosynthesis; Porphyrin metabolism; Terpenoid backbone biosynthesis; Nitrogen metabolism; Sulfur metabolism
